One subsystem of Methanothermobacter_A_sp_ (MetabioinfomicsLab/Sanguineti_2025_code), a genome-scale metabolic model of an organism or community that the file does not name: 8 reactions and 1 gene.

reaction | equation | compartment | EC | gene rule | PMID
Acetamide amidohydrolase | H2O + Acetamide → NH3 + Acetate | cytosol | 3.5.1.4 | mca_mca_bin_63425_contig_158129_1171_365 | -
2-phenylacetamide amidohydrolase | H+ + H2O + 2-Phenylacetamide → NH3 + PACT | cytosol | 3.5.1.4 | mca_mca_bin_63425_contig_158129_1171_365 | -
Indole-3-acetamide amidohydrolase | H2O + Indole-3-acetamide → NH3 + Indoleacetate | cytosol | 3.5.1.4 | mca_mca_bin_63425_contig_158129_1171_365 | -
4-Guanidinobutanamide amidohydrolase | H2O + 4-Guanidinobutanamide → NH3 + 4-Guanidinobutanoate | cytosol | 3.5.1.4 | mca_mca_bin_63425_contig_158129_1171_365 | -
AMID5 | H2O + Acrylamide → NH3 + Acrylate | cytosol | 3.5.1.4 | mca_mca_bin_63425_contig_158129_1171_365 | -
Acylamide aminohydrolase | H2O + Benzamide → NH3 + Benzoate | cytosol | 3.5.1.4 | mca_mca_bin_63425_contig_158129_1171_365 | -
Monocarboxylic acid amide amidohydrolase | H2O + Monocarboxylic acid amide → NH3 + Carboxylic acid | cytosol | 3.5.1.4 | mca_mca_bin_63425_contig_158129_1171_365 | -
Nicotinamidase | H2O + Nicotinamide → NH3 + Niacin | cytosol | 3.5.1.4 | mca_mca_bin_63425_contig_158129_1171_365 | -

Subsystem: acrylonitrile degradation I